Cardiolipin Biosynthesis CL(i-14:0/15:0/16:0/22:0) (SMP0312114, PW317772)

Organism: Mus musculus
Category: Metabolite Pathway / Metabolic
Propagated by homology from PW234722

Description
Cardiolipin (CL) is an important component of the inner mitochondrial membrane where it constitutes about 20% of the total lipid composition. It is essential for the optimal function of numerous enzymes that are involved in mitochondrial energy metabolism (Wikipedia). Cardiolipin biosynthesis occurs mainly in the mitochondria, but there also exists an alternative synthesis route for CDP-diacylglycerol that takes place in the endoplasmic reticulum. This second route may supplement this pathway. All membrane-localized enzymes are coloured dark green in the image. First, dihydroxyacetone phosphate (or glycerone phosphate) from glycolysis is used by the cytosolic enzyme glycerol-3-phosphate dehydrogenase [NAD(+)] to synthesize sn-glycerol 3-phosphate. Second, the mitochondrial outer membrane enzyme glycerol-3-phosphate acyltransferase esterifies an acyl-group to the sn-1 position of sn-glycerol 3-phosphate to form 1-acyl-sn-glycerol 3-phosphate (lysophosphatidic acid or LPA). Third, the enzyme 1-acyl-sn-glycerol-3-phosphate acyltransferase converts LPA into phosphatidic acid (PA or 1,2-diacyl-sn-glycerol 3-phosphate) by esterifying an acyl-group to the sn-2 position of the glycerol backbone. PA is then transferred to the inner mitochondrial membrane to continue cardiolipin synthesis. Fourth, magnesium-dependent phosphatidate cytidylyltransferase catalyzes the conversion of PA into CDP-diacylglycerol. Fifth, CDP-diacylglycerol--glycerol-3-phosphate 3-phosphatidyltransferase synthesizes phosphatidylglycerophosphate (PGP). Sixth, phosphatidylglycerophosphatase and protein-tyrosine phosphatase dephosphorylates PGP to form phosphatidylglycerol (PG). Last, cardiolipin synthase catalyzes the synthesis of cardiolipin by transferring a phosphatidyl group from a second CDP-diacylglycerol to PG. It requires a divalent metal cation cofactor.

Reactions among these elements
1. Dihydroxyacetone phosphate + NADH => Glycerol 3-phosphate + NAD; enzyme: Glycerol-3-phosphate dehydrogenase [NAD(+)], cytoplasmic (Gpd1)
2. Isotetradecanoyl-CoA + Glycerol 3-phosphate => Coenzyme A + LysoPA(i-14:0/0:0); enzyme: Glycerol-3-phosphate acyltransferase

Proteins
Glycerol-3-phosphate dehydrogenase [NAD(+)], cytoplasmic (Gpd1, P13707); Glycerol-3-phosphate dehydrogenase [NAD(+)], cytoplasmic (Gpd1, Q5DTS5); 1-Acyl-sn-glycerol-3-phosphate acyltransferase epsilon (Agpat5, Q9D1E8); 1-acyl-sn-glycerol-3-phosphate acyltransferase epsilon (Agpat5, Q8CGN6); Phosphatidate cytidylyltransferase 2 (Cds2, Q99L43); Phosphatidate cytidylyltransferase 2 (Cds2, Q6NSU1); CDP-diacylglycerol--glycerol-3-phosphate 3-phosphatidyltransferase, mitochondrial (Pgs1, Q8BHF7); CDP-diacylglycerol--glycerol-3-phosphate 3-phosphatidyltransferase, mitochondrial (Pgs1, Q8R4R7); Phosphatidylglycerophosphatase and protein-tyrosine phosphatase 1 (Ptpmt1, Q66GT5); Phosphatidylglycerophosphatase and protein-tyrosine phosphatase 1 (Ptpmt1, Q9D622); Glycerol-3-phosphate acyltransferase; Cardiolipin synthase

Genes in the diagram
Gpam, Crls1

Metabolites
CDP-DG(16:0/22:0); Coenzyme A; Cytidine monophosphate; Cytidine triphosphate; Dihydroxyacetone phosphate; Glycerol 3-phosphate; Hydrogen Ion; Isotetradecanoyl-CoA; LysoPA(i-14:0/0:0); NAD; NADH; Pentadecanoyl-CoA; PG(16:0/16:0); Phosphate; Pyrophosphate; Water

References
PMID 3027100, PMID 3755721, PMID 3015943, PMID 1721057, PMID 16682971, PMID 16141072